29391.22 (emmamglass/Bacterial_Pathogens_GENRE_Database): Nitrogen metabolism
Organism: Gemella morbillorum
4 reactions and 7 genes.
The model file names no subsystems; reactions are grouped by the subsystem or pathway that their identifiers have in BiGG, VMH, KEGG or MetaCyc, so a group may be only a fragment of its pathway.
The model names genes by KEGG entries, such as cmp:Cha6605_1927. These are probably homologs, not this organism's own genes.

reaction | equation | compartment | EC | gene rule | PMID
ATP:carbamate phosphotransferase | Carbamate + ATP <-> ADP + Carbamoylphosphate | cytosol | 2.7.2.2 | cmp:Cha6605_1927 or haxi:HAALTHF_04080n or gmo:NCTC11323_01180 or gmo:NCTC11323_01179 | -
ethylnitronate:oxygen 2-oxidoreductase (nitrite-forming) | Ethylnitronate + FMNH2 + O2 + H+ <-> H2O + FMN + Acetaldehyde + Nitrite | cytosol | 1.13.12.16 | abut:Ami103574_14870 | -
ammonium-hydroxide:NADP+ oxidoreductase | Nitrite + 3 NADH + 4 H+ -> NH4OH + H2O + 3 NAD | cytosol | 1.7.1.4 | hpk:Hprae_0884 | -
reduced ferredoxin:dinitrogen oxidoreductase (ATP-hydrolysing) | N2 + 16 H2O + 16 ATP + 8 Reducedferredoxin <-> H2 + 16 ADP + 16 Phosphate + 2 NH3 + 6 H+ + 8 Oxidizedferredoxin | cytosol | 1.18.6.1 | mmx:MmarC6_0803 | -